One subsystem of Path2Models BMID000000140580, a genome-scale metabolic model of Bacillus cereus (strain G9842): 3 reactions and 7 genes.
The model assigns no subsystems; reactions are grouped by the KEGG pathway of their KEGG reaction, so a group may be only a fragment of its pathway. Arrows are two-way because the pipeline did not curate directions.

1. Acetyl-CoA:acetyl-CoA C-acetyltransferase, EC 2.3.1.16, 2.3.1.9
   CoA + acetoacetyl-CoA(4-) <=> 2 acetyl-CoA(4-)  (intracellular)
   Genes: BCG9842_B1109 or BCG9842_B1582 or BCG9842_B5485
   KEGG R00238

2. (S)-3-hydroxy-3-methylglutaryl-CoA acetoacetate-lyase (acetyl-CoA-forming), EC 4.1.3.4
   acetoacetate + acetyl-CoA(4-) <=> (3S)-3-hydroxy-3-methylglutaryl-CoA(5-)  (intracellular)
   Genes: BCG9842_B2809 or MetaCyc_GI5L_2467_MONOMER
   KEGG R01360

3. (R)-3-Hydroxybutanoate:NAD+ oxidoreductase, EC 1.1.1.30
   (R)-3-hydroxybutanoate + NAD(+) <=> H(+) + NADH(2-) + acetoacetate  (intracellular)
   Genes: BCG9842_B1101 or MetaCyc_GI5L_4158_MONOMER
   KEGG R01361

Subsystem: Synthesis and degradation of ketone bodies